2702.527 (emmamglass/bacterialvaginosis_interactions): Pentose and glucuronate interconversions
Organism: Gardnerella vaginalis
7 reactions and 7 genes.
The model file names no subsystems; reactions are grouped by the subsystem or pathway that their identifiers have in BiGG, VMH, KEGG or MetaCyc, so a group may be only a fragment of its pathway.
The model names genes by KEGG entries, such as gvh:HMPREF9231_0874. These are probably homologs, not this organism's own genes.

1. 2-Dehydro-3-Deoxy-D-Pentonate Glycolaldehyde-Lyase (Pyruvate-Forming) (rxn01306_c), EC 4.1.2.28
   2-Dehydro-3-deoxy-D-xylonate <-> Pyruvate + Glycolaldehyde  (cytosol)
   Genes: gvh:HMPREF9231_0874 or est:DN752_12410

2. ATP:D-ribulose 5-phosphotransferase (rxn15219_c), EC 2.7.1.16
   alpha-D-Ribulose + ATP <-> ADP + H+ + D-Ribulose5-phosphate  (cytosol)
   Genes: lpl:lp_3556

3. L-Arabinose aldose-ketose-isomerase (rxn15245_c), EC 5.3.1.4
   alpha-L-Arabinose <-> L-Ribulose  (cytosol)
   Genes: gvh:HMPREF9231_1181

4. ATP:L-ribulose 5-phosphotransferase (rxn01763_c), EC 2.7.1.16
   L-Ribulose + ATP <-> L-ribulose-5-phosphate + ADP + H+  (cytosol)
   Genes: lpl:lp_3556

5. L-ribulose-5-phosphate 4-epimerase (rxn04082_c), EC 5.1.3.4
   L-ribulose-5-phosphate <-> D-Xylulose5-phosphate  (cytosol)
   Genes: gvh:HMPREF9231_1182

6. Xylulokinase (rxn32122_c), EC 2.7.1.17
   D-Lyxulose + ATP <-> ADP + H+ + D-Xylulose5-phosphate  (cytosol)
   Genes: gvg:HMPREF0421_21244

7. GALU (rxn38117_c), EC 2.7.7.9
   UTP + Glucose-1-phosphate <-> PPi + UDP-glucose  (cytosol)
   Genes: gvh:HMPREF9231_0746